Phosphonate and phosphate metabolism in an organism or community that the file does not name
Subsystem of pseudomonas_carveme (bnsb-lab-iith/NAViFluX), a genome-scale metabolic model of an organism or community that the file does not name. It holds 3 reactions.
The model file names no subsystems; reactions are grouped by the subsystem or pathway that their identifiers have in BiGG, VMH, KEGG or MetaCyc, so a group may be only a fragment of its pathway.

1. PHNO
   H2O + NAD+ + Phosphonate <=> 3 H+ + NADH + Phosphate  (cytosol)

2. PPPM
   3 H+ + Phosphoenolpyruvate <=> 3-Phosphonopyruvate  (cytosol)

3. P3PCL
   3-Phosphonopyruvate <=> Phosphonoacetaldehyde + CO2 + 2 H+  (cytosol)